Pathway: Biosynthesis of cofactors - Rasiella rasia
KEGG pathway mgel01240
Organism: Rasiella rasia (Prokaryotes > Bacteria > Bacteroidota > Rasiella)
The steps and any description are KEGG's general ones. This genome's genes are matched to them by orthology.
Only part of this genome's gene assignments is listed here.
Class: Pathway map

Biotin biosynthesis, pimeloyl-ACP/CoA => biotin (module M00123, complete in this genome):
1. Pimeloyl-[acyl-carrier protein] => 8-Amino-7-oxononanoate. Pimeloyl-[acyl-carrier protein] + L-Alanine <=> 8-Amino-7-oxononanoate + Acyl-carrier protein + CO2 (R10124, EC 2.3.1.47). Catalysed by 8-amino-7-oxononanoate synthase: G5B37_08290.
2. New starting compound: Pimeloyl-CoA => 8-Amino-7-oxononanoate. Pimeloyl-CoA + L-Alanine <=> 8-Amino-7-oxononanoate + CoA + CO2 (R03210, EC 2.3.1.47). Catalysed by 8-amino-7-oxononanoate synthase: G5B37_08290.
3. 8-Amino-7-oxononanoate => 7,8-Diaminononanoate. S-Adenosyl-L-methionine + 8-Amino-7-oxononanoate <=> S-Adenosyl-4-methylthio-2-oxobutanoate + 7,8-Diaminononanoate (R03231, EC 2.6.1.62). Catalysed by adenosylmethionine---8-amino-7-oxononanoate aminotransferase: bioA (G5B37_08275).
4. 7,8-Diaminononanoate => Dethiobiotin. ATP + 7,8-Diaminononanoate + CO2 <=> ADP + Orthophosphate + Dethiobiotin (R03182, EC 6.3.3.3). Catalysed by dethiobiotin synthetase: bioD (G5B37_08285).
5. Dethiobiotin => Biotin. Dethiobiotin + Sulfur donor + 2 S-Adenosyl-L-methionine + 2 e- + 2 H+ <=> Biotin + 2 L-Methionine + 2 5'-Deoxyadenosine (R01078, EC 2.8.1.6). Catalysed by biotin synthase: bioB (G5B37_08265).

Lipoic acid biosynthesis, plants and bacteria, octanoyl-ACP => dihydrolipoyl-E2/H (module M00881, complete in this genome):
1. Octanoyl-[acp] => [Lipoyl-carrier protein E2]-N6-octanoyl-L-lysine. Octanoyl-[acp] + Lipoyl-carrier protein E2 <=> [Lipoyl-carrier protein E2]-N6-octanoyl-L-lysine + Acyl-carrier protein (R12427, EC 2.3.1.181). Catalysed by lipoyl(octanoyl) transferase: lipB (G5B37_12210).
2. [Lipoyl-carrier protein E2]-N6-octanoyl-L-lysine => Enzyme N6-(dihydrolipoyl)lysine. [Lipoyl-carrier protein E2]-N6-octanoyl-L-lysine + [Fe-S] cluster scaffold protein carrying a [4Fe-4S]2+ cluster + 2 S-Adenosyl-L-methionine + 2 Reduced [2Fe-2S] ferredoxin + 8 H+ <=> Enzyme N6-(dihydrolipoyl)lysine + [Fe-S] cluster scaffold protein + 2 Hydrogen sulfide + 4 Fe2+ + 2 L-Methionine + 2 5'-Deoxyadenosine + 2 Oxidized [2Fe-2S] ferredoxin (R12423, EC 2.8.1.8). Catalysed by lipoyl synthase: lipA (G5B37_13205).
3. From the substrate of step 1: Octanoyl-[acp] => [Glycine cleavage system H]-N6-octanoyl-L-lysine. Octanoyl-[acp] + Glycine cleavage system H <=> [Glycine cleavage system H]-N6-octanoyl-L-lysine + Acyl-carrier protein (R12428, EC 2.3.1.181). Catalysed by lipoyl(octanoyl) transferase: lipB.
4. [Glycine cleavage system H]-N6-octanoyl-L-lysine => Dihydrolipoylprotein. [Glycine cleavage system H]-N6-octanoyl-L-lysine + [Fe-S] cluster scaffold protein carrying a [4Fe-4S]2+ cluster + 2 S-Adenosyl-L-methionine + 2 Reduced [2Fe-2S] ferredoxin + 8 H+ <=> Dihydrolipoylprotein + [Fe-S] cluster scaffold protein + 2 Hydrogen sulfide + 4 Fe2+ + 2 L-Methionine + 2 5'-Deoxyadenosine + 2 Oxidized [2Fe-2S] ferredoxin (R12424, EC 2.8.1.8). Catalysed by lipoyl synthase: lipA.

Coenzyme A biosynthesis, pantothenate => CoA (module M00120, complete in this genome):
1. Pantothenate => D-4'-Phosphopantothenate. Reaction R03018.
2. D-4'-Phosphopantothenate => (R)-4'-Phosphopantothenoyl-L-cysteine. CTP + D-4'-Phosphopantothenate + L-Cysteine <=> CMP + Diphosphate + (R)-4'-Phosphopantothenoyl-L-cysteine (R04231, EC 6.3.2.5). Catalysed by phosphopantothenoylcysteine decarboxylase / phosphopantothenate---cysteine ligase: coaBC (G5B37_14450).
3. (R)-4'-Phosphopantothenoyl-L-cysteine => Pantetheine 4'-phosphate. (R)-4'-Phosphopantothenoyl-L-cysteine <=> Pantetheine 4'-phosphate + CO2 (R03269, EC 4.1.1.36). Catalysed by phosphopantothenoylcysteine decarboxylase / phosphopantothenate---cysteine ligase: coaBC.
4. Pantetheine 4'-phosphate => Dephospho-CoA. ATP + Pantetheine 4'-phosphate <=> Diphosphate + Dephospho-CoA (R03035, EC 2.7.7.3). Catalysed by pantetheine-phosphate adenylyltransferase: coaD (G5B37_06095).
5. Dephospho-CoA => CoA. Reaction R00130.

Adenine ribonucleotide biosynthesis, IMP => ADP,ATP (module M00049, complete in this genome):
1. IMP => N6-(1,2-Dicarboxyethyl)-AMP. Reaction R01135.
2. N6-(1,2-Dicarboxyethyl)-AMP => AMP. N6-(1,2-Dicarboxyethyl)-AMP <=> Fumarate + AMP (R01083, EC 4.3.2.2). Catalysed by adenylosuccinate lyase: purB (G5B37_14820).
3. AMP => ADP. ATP + AMP <=> 2 ADP (R00127, EC 2.7.4.3). Catalysed by adenylate kinase: G5B37_12510.
4. ADP => ATP. Reaction R00331.

Heme biosynthesis, plants and bacteria, glutamate => heme (module M00121, partly present):
1. L-Glutamate => L-Glutamyl-tRNA(Glu). Reaction R05578.
2. L-Glutamyl-tRNA(Glu) => (S)-4-Amino-5-oxopentanoate. L-Glutamyl-tRNA(Glu) + NADPH + H+ <=> (S)-4-Amino-5-oxopentanoate + tRNA(Glu) + NADP+ (R04109, EC 1.2.1.70). Catalysed by glutamyl-tRNA reductase: hemA (G5B37_10560).
3. (S)-4-Amino-5-oxopentanoate => 5-Aminolevulinate. 5-Aminolevulinate <=> (S)-4-Amino-5-oxopentanoate (R02272, EC 5.4.3.8). Catalysed by glutamate-1-semialdehyde 2,1-aminomutase: hemL (G5B37_12130).
4. 5-Aminolevulinate => Porphobilinogen. 2 5-Aminolevulinate <=> Porphobilinogen + 2 H2O (R00036, EC 4.2.1.24). Catalysed by porphobilinogen synthase: hemB (G5B37_10510).
5. Porphobilinogen => Hydroxymethylbilane. 4 Porphobilinogen + H2O <=> Hydroxymethylbilane + 4 Ammonia (R00084, EC 2.5.1.61). Catalysed by hydroxymethylbilane synthase: hemC (G5B37_10555).
6. Hydroxymethylbilane => Uroporphyrinogen III. Reaction R03165.
7. Uroporphyrinogen III => Coproporphyrinogen III. Uroporphyrinogen III <=> Coproporphyrinogen III + 4 CO2 (R03197, EC 4.1.1.37). Catalysed by uroporphyrinogen decarboxylase: hemE (G5B37_10545).
8. Coproporphyrinogen III => Protoporphyrinogen IX. Coproporphyrinogen III + Oxygen <=> Protoporphyrinogen IX + 2 CO2 + 2 H2O (R03220, EC 1.3.3.3). Catalysed by coproporphyrinogen III oxidase: hemF (G5B37_10525).
9. Protoporphyrinogen IX => Protoporphyrin. Reaction R03222 or R09489 or R12605.
10. Protoporphyrin => Heme. Protoporphyrin + Fe2+ <=> Heme + 2 H+ (R00310, EC 4.98.1.1). Catalysed by protoporphyrin/coproporphyrin ferrochelatase: hemH (G5B37_10570).

Further reactions:
  Isochorismate => 2-Succinyl-5-enolpyruvyl-6-hydroxy-3-cyclohexene-1-carboxylate. Isochorismate + 2-Oxoglutarate <=> 2-Succinyl-5-enolpyruvyl-6-hydroxy-3-cyclohexene-1-carboxylate + CO2 (R08165, EC 2.2.1.9). Catalysed by 2-succinyl-5-enolpyruvyl-6-hydroxy-3-cyclohexene-1-carboxylate synthase: menD (G5B37_00345).
  2-Succinylbenzoyl-CoA => 1,4-Dihydroxy-2-naphthoyl-CoA. 2-Succinylbenzoyl-CoA <=> 1,4-Dihydroxy-2-naphthoyl-CoA + H2O (R07263, EC 4.1.3.36). Catalysed by naphthoate synthase: G5B37_01200.
  Malonyl-[acp] methyl ester => 3-Ketoglutaryl-[acp] methyl ester. Malonyl-[acp] methyl ester + Malonyl-[acyl-carrier protein] <=> 3-Ketoglutaryl-[acp] methyl ester + CO2 + Acyl-carrier protein (R10115, EC 2.3.1.179, 2.3.1.41). Catalysed by 3-oxoacyl-[acyl-carrier-protein] synthase I: G5B37_02100; 3-oxoacyl-[acyl-carrier-protein] synthase II: fabF (G5B37_09620).
  3-Ketoglutaryl-[acp] methyl ester => 3-Hydroxyglutaryl-[acp] methyl ester. 3-Ketoglutaryl-[acp] methyl ester + NADPH + H+ <=> 3-Hydroxyglutaryl-[acp] methyl ester + NADP+ (R10116, EC 1.1.1.100). Catalysed by 3-oxoacyl-[acyl-carrier protein] reductase: fabG (G5B37_01880), G5B37_02355.
  Glutaryl-[acp] methyl ester => 3-Ketopimeloyl-[acp] methyl ester. Glutaryl-[acp] methyl ester + Malonyl-[acyl-carrier protein] <=> 3-Ketopimeloyl-[acp] methyl ester + CO2 + Acyl-carrier protein (R10119, EC 2.3.1.179, 2.3.1.41). Catalysed by 3-oxoacyl-[acyl-carrier-protein] synthase I: G5B37_02100; 3-oxoacyl-[acyl-carrier-protein] synthase II: fabF.
  3-Ketopimeloyl-[acp] methyl ester => 3-Hydroxypimeloyl-[acp] methyl ester. 3-Ketopimeloyl-[acp] methyl ester + NADPH + H+ <=> 3-Hydroxypimeloyl-[acp] methyl ester + NADP+ (R10120, EC 1.1.1.100). Catalysed by 3-oxoacyl-[acyl-carrier protein] reductase: fabG, G5B37_02355.
  GTP => 2,5-Diamino-6-(5-phospho-D-ribosylamino)pyrimidin-4(3H)-one. GTP + 4 H2O <=> Formate + 2,5-Diamino-6-(5-phospho-D-ribosylamino)pyrimidin-4(3H)-one + 2 Orthophosphate (R00425, EC 3.5.4.25). Catalysed by 3,4-dihydroxy 2-butanone 4-phosphate synthase / GTP cyclohydrolase II: ribB (G5B37_04680).
  2,5-Diamino-6-(5-phospho-D-ribosylamino)pyrimidin-4(3H)-one => 5-Amino-6-(5'-phosphoribosylamino)uracil. 2,5-Diamino-6-(5-phospho-D-ribosylamino)pyrimidin-4(3H)-one + H2O <=> 5-Amino-6-(5'-phosphoribosylamino)uracil + Ammonia (R03459, EC 3.5.4.26). Catalysed by diaminohydroxyphosphoribosylaminopyrimidine deaminase / 5-amino-6-(5-phosphoribosylamino)uracil reductase: ribD (G5B37_14390).
  5-Amino-6-(5'-phosphoribosylamino)uracil => 5-Amino-6-(5'-phospho-D-ribitylamino)uracil. 5-Amino-6-(5'-phospho-D-ribitylamino)uracil + NADP+ <=> 5-Amino-6-(5'-phosphoribosylamino)uracil + NADPH + H+ (R03458, EC 1.1.1.193). Catalysed by diaminohydroxyphosphoribosylaminopyrimidine deaminase / 5-amino-6-(5-phosphoribosylamino)uracil reductase: ribD.
  D-Ribulose 5-phosphate => L-3,4-Dihydroxybutan-2-one 4-phosphate. D-Ribulose 5-phosphate <=> L-3,4-Dihydroxybutan-2-one 4-phosphate + Formate (R07281, EC 4.1.99.12). Catalysed by 3,4-dihydroxy 2-butanone 4-phosphate synthase / GTP cyclohydrolase II: ribB.
  Riboflavin => FMN. ATP + Riboflavin <=> ADP + FMN (R00549, EC 2.7.1.26). Catalysed by riboflavin kinase / FMN adenylyltransferase: G5B37_09210.
  FMN => FAD. ATP + FMN <=> Diphosphate + FAD (R00161, EC 2.7.7.2). Catalysed by riboflavin kinase / FMN adenylyltransferase: G5B37_09210.
  Thiamin monophosphate => Thiamin diphosphate. ATP + Thiamin monophosphate <=> ADP + Thiamin diphosphate (R00617, EC 2.7.4.16). Catalysed by thiamine-monophosphate kinase: thiL (G5B37_08555).
  1,4-Dihydroxy-2-naphthoate + all-trans-Polyprenyl diphosphate => Demethylmenaquinol. all-trans-Polyprenyl diphosphate + 1,4-Dihydroxy-2-naphthoate <=> Demethylmenaquinol + Diphosphate + CO2 (R10757, EC 2.5.1.74). Catalysed by 1,4-dihydroxy-2-naphthoate polyprenyltransferase: menA (G5B37_15055).
  Demethylmenaquinol => Menaquinol. Demethylmenaquinol + S-Adenosyl-L-methionine <=> Menaquinol + S-Adenosyl-L-homocysteine (R09736, EC 2.1.1.163). Catalysed by demethylmenaquinone methyltransferase / 2-methoxy-6-polyprenyl-1,4-benzoquinol methylase: ubiE (G5B37_12880).
  2-Methoxy-6-all-trans-polyprenyl-1,4-benzoquinol => 5-Methoxy-2-methyl-3-(all-trans-polyprenyl)benzene-1,4-diol. S-Adenosyl-L-methionine + 2-Methoxy-6-all-trans-polyprenyl-1,4-benzoquinol <=> S-Adenosyl-L-homocysteine + 5-Methoxy-2-methyl-3-(all-trans-polyprenyl)benzene-1,4-diol (R09737, EC 2.1.1.201). Catalysed by demethylmenaquinone methyltransferase / 2-methoxy-6-polyprenyl-1,4-benzoquinol methylase: ubiE.
  Coproporphyrin III => Fe-coproporphyrin III. Fe-coproporphyrin III + 2 H+ <=> Coproporphyrin III + Fe2+ (R11329, EC 4.99.1.9). Catalysed by protoporphyrin/coproporphyrin ferrochelatase: hemH.
  L-Tryptophan => L-Formylkynurenine. L-Tryptophan + Oxygen <=> L-Formylkynurenine (R00678, EC 1.13.11.11). Catalysed by tryptophan 2,3-dioxygenase: G5B37_11090.
  3-Hydroxy-L-kynurenine => 3-Hydroxyanthranilate. 3-Hydroxy-L-kynurenine + H2O <=> 3-Hydroxyanthranilate + L-Alanine (R02668, EC 3.7.1.3). Catalysed by kynureninase: kynU (G5B37_13155).
  Quinolinate => Nicotinate D-ribonucleotide. Nicotinate D-ribonucleotide + Diphosphate + CO2 <=> Quinolinate + 5-Phospho-alpha-D-ribose 1-diphosphate (R03348, EC 2.4.2.19). Catalysed by nicotinate-nucleotide pyrophosphorylase (carboxylating): nadC (G5B37_14875).
  Deamino-NAD+ => NAD+. ATP + Deamino-NAD+ + Ammonia <=> AMP + Diphosphate + NAD+ (R00189, EC 6.3.1.5). Catalysed by NAD+ synthase: nadE (G5B37_12660).
  7,8-Dihydroneopterin => 6-(Hydroxymethyl)-7,8-dihydropterin. 7,8-Dihydroneopterin <=> Glycolaldehyde + 6-(Hydroxymethyl)-7,8-dihydropterin (R03504, EC 4.1.2.25). Catalysed by 7,8-dihydroneopterin aldolase/epimerase/oxygenase: folB (G5B37_10025).
  6-(Hydroxymethyl)-7,8-dihydropterin => Dihydropteroate. 6-(Hydroxymethyl)-7,8-dihydropterin + 4-Aminobenzoate <=> Dihydropteroate + H2O (R03066, EC 2.5.1.15). Catalysed by dihydropteroate synthase: folP (G5B37_13360).
  6-Hydroxymethyl-7,8-dihydropterin diphosphate => Dihydropteroate. 6-Hydroxymethyl-7,8-dihydropterin diphosphate + 4-Aminobenzoate <=> Diphosphate + Dihydropteroate (R03067, EC 2.5.1.15). Catalysed by dihydropteroate synthase: folP.
  D-Glucuronate => L-Gulonate. L-Gulonate + NADP+ <=> D-Glucuronate + NADPH + H+ (R01481, EC 1.1.1.2). Catalysed by alcohol dehydrogenase (NADP+): G5B37_02935.
  2-Oxo-3-hydroxy-4-phosphobutanoate <=> O-Phospho-4-hydroxy-L-threonine. O-Phospho-4-hydroxy-L-threonine + 2-Oxoglutarate <=> 2-Oxo-3-hydroxy-4-phosphobutanoate + L-Glutamate (R05085, EC 2.6.1.52). Catalysed by phosphoserine aminotransferase: serC (G5B37_03080).
  Pyridoxine phosphate => Pyridoxal phosphate. Pyridoxine phosphate + Oxygen <=> Hydrogen peroxide + Pyridoxal phosphate (R00278, EC 1.4.3.5). Catalysed by pyridoxamine 5'-phosphate oxidase: pdxH (G5B37_02765).
  3-Methyl-2-oxobutanoic acid => 2-Dehydropantoate. 5,10-Methylenetetrahydrofolate + 3-Methyl-2-oxobutanoic acid + H2O <=> Tetrahydrofolate + 2-Dehydropantoate (R01226, EC 2.1.2.11). Catalysed by 3-methyl-2-oxobutanoate hydroxymethyltransferase: panB (G5B37_01070).
  Thiamin monophosphate => Thiamine. Thiamin monophosphate + H2O <=> Thiamine + Orthophosphate (R02135, EC 3.1.3.1). Catalysed by alkaline phosphatase: G5B37_12430.
  L-Glutamine => Carbamoyl phosphate. 2 ATP + L-Glutamine + HCO3- + H2O <=> 2 ADP + Orthophosphate + L-Glutamate + Carbamoyl phosphate (R00575, EC 6.3.5.5). Catalysed by carbamoyl-phosphate synthase large subunit: carB (G5B37_14755); carbamoyl-phosphate synthase small subunit: carA (G5B37_06390).
  N-Carbamoyl-L-aspartate => (S)-Dihydroorotate. (S)-Dihydroorotate + H2O <=> N-Carbamoyl-L-aspartate (R01993, EC 3.5.2.3). Catalysed by dihydroorotase: G5B37_03155.
  Orotidine 5'-phosphate => UMP. Orotidine 5'-phosphate <=> UMP + CO2 (R00965, EC 4.1.1.23). Catalysed by orotidine-5'-phosphate decarboxylase: pyrF (G5B37_13515).
  3-Aminopropanal => beta-Alanine. 3-Aminopropanal + NAD+ + H2O <=> beta-Alanine + NADH + H+ (R00904, EC 1.2.1.3). Catalysed by aldehyde dehydrogenase (NAD+): G5B37_14860.
  8-Amino-7-(carboxyamino)nonanoate => Dethiobiotin. 8-Amino-7-(carboxyamino)nonanoate + ATP <=> Dethiobiotin + ADP + Orthophosphate (R12934, EC 6.3.3.3). Catalysed by dethiobiotin synthetase: bioD.
  gamma-L-Glutamyl-L-cysteine => Glutathione. ATP + gamma-L-Glutamyl-L-cysteine + Glycine <=> ADP + Orthophosphate + Glutathione (R00497, EC 6.3.2.3). Catalysed by glutathione synthase: gshB (G5B37_01985).
  7,8-Dihydroneopterin 3'-triphosphate => 7,8-Dihydroneopterin. 7,8-Dihydroneopterin 3'-triphosphate + 3 H2O <=> 7,8-Dihydroneopterin + 3 Orthophosphate (R04620, EC 3.1.3.1). Catalysed by alkaline phosphatase: G5B37_12430.
  Chorismate => 4-Amino-4-deoxychorismate. Chorismate + L-Glutamine <=> 4-Amino-4-deoxychorismate + L-Glutamate (R01716, EC 2.6.1.85). Catalysed by para-aminobenzoate synthetase component I: pabB (G5B37_04540).
  Heme => Heme O. Heme + H2O + trans,trans-Farnesyl diphosphate <=> Heme O + Diphosphate (R07411, EC 2.5.1.141). Catalysed by heme o synthase: cyoE (G5B37_11435).
  GTP => 7,8-Dihydroneopterin 3'-triphosphate. GTP + H2O <=> 7,8-Dihydroneopterin 3'-triphosphate + Formate (R00424, EC 3.5.4.16). Catalysed by GTP cyclohydrolase IA: folE (G5B37_03125), folE (G5B37_06135).
  Enzyme N6-(dihydrolipoyl)lysine <=> Enzyme N6-(lipoyl)lysine. Enzyme N6-(dihydrolipoyl)lysine + NAD+ <=> Enzyme N6-(lipoyl)lysine + NADH + H+ (R07618, EC 1.8.1.4). Catalysed by dihydrolipoyl dehydrogenase: lpdA (G5B37_02890), lpdA (G5B37_04545).
  3-(4-Hydroxyphenyl)pyruvate => Homogentisate. 3-(4-Hydroxyphenyl)pyruvate + Oxygen <=> Homogentisate + CO2 (R02521, EC 1.13.11.27). Catalysed by 4-hydroxyphenylpyruvate dioxygenase: hppD (G5B37_11080).

Modules complete in this genome:
  Adenine ribonucleotide biosynthesis, IMP => ADP,ATP (M00049)
  Coenzyme A biosynthesis, pantothenate => CoA (M00120)
  Biotin biosynthesis, pimeloyl-ACP/CoA => biotin (M00123)
  Lipoic acid biosynthesis, plants and bacteria, octanoyl-ACP => dihydrolipoyl-E2/H (M00881)
